Bile acid synthesis in Homo sapiens
Subsystem of reconC (resendislab/Modeling_Heterogeneity_Cancer_Metabolism_MICOM), a genome-scale metabolic model of Homo sapiens. It holds 13 reactions and 8 genes.

1. Xanthosine-5-phosphate:ammonia ligase (AMP-forming) Purine metabolism EC:6.3.4.1 (r0301)
   ammonium + ATP(4-) + 5'-xanthylate(2-) => 2 H+ + AMP(2-) + diphosphate(3-) + GMP(2-)  (cytoplasm)
   Genes: GMPS
   Evidence: PMID 6260205, 6698284, 7559506, 7706277, 8089153

2. RE1804 (RE1804M)
   NAD(1-) + 5beta-cholestane-3alpha,7alpha,26-triol <=> H+ + NADH(2-) + 3alpha,7alpha-dihydroxy-5beta-cholestan-26-al  (mitochondrion)
   Genes: CYP27A1
   Evidence: PMID 9660774

3. RE2625 (RE2625M)
   NAD(1-) + 5beta-cholestane-3alpha,7alpha,12alpha,26-tetrol <=> H+ + NADH(2-) + 3alpha,7alpha,12alpha-trihydroxy-5beta-cholestan-26-al  (mitochondrion)
   Genes: CYP27A1
   Evidence: PMID 9660774

4. Cytochrome P450 27 (P45027A16m), EC 1.14.13.15
   NADPH(4-) + dioxygen + 3alpha,7alpha-dihydroxy-5beta-cholestan-26-al => H2O + NADP(3-) + 3alpha,7alpha-dihydroxy-5beta-cholestan-26-oic acid  (mitochondrion)
   Genes: CYP27A1
   Note: from uniprot NJ

5. RE1807 (RE1807M)
   H2O + NADP(3-) + 3alpha,7alpha-dihydroxy-5beta-cholestan-26-al <=> 2 H+ + NADPH(4-) + 3alpha,7alpha-dihydroxy-5beta-cholestan-26-oic acid  (mitochondrion)
   Genes: CYP27A1
   Evidence: PMID 9660774

6. 5-beta-cytochrome P450, family 27, subfamily A, polypeptide 1 (P45027A15m), EC 1.14.13.15
   H+ + NADPH(4-) + dioxygen + 5beta-cholestane-3alpha,7alpha,26-triol => 2 H2O + NADP(3-) + 3alpha,7alpha-dihydroxy-5beta-cholestan-26-al  (mitochondrion)
   Genes: CYP27A1
   Note: from uniprot NJ

7. 5-beta-cholestane-3-alpha,7-alpha,12-alpha-triol 27-hydroxylase (P45027A12m), EC 1.14.13.15
   NADP(3-) + 5beta-cholestane-3alpha,7alpha,12alpha,26-tetrol => H+ + NADPH(4-) + 3alpha,7alpha,12alpha-trihydroxy-5beta-cholestan-26-al  (mitochondrion)
   Genes: CYP27A1
   Note: from uniprot Russell - bile acid biosynthesis review paper in human recon citation db NJ

8. RE2649 (RE2649C), EC 3.1.2.2
   H2O + propionyl-CoA(4-) <=> H+ + coenzyme A(4-) + propionate  (cytoplasm)
   Genes: ACOT1 or ACOT6 or BAAT
   Evidence: PMID 11013297

9. RE2649 (RE2649M), EC 3.1.2.2
   H2O + propionyl-CoA(4-) => H+ + coenzyme A(4-) + propionate  (mitochondrion)
   Genes: ACOT2 or ACOT7
   Evidence: PMID 11013297
   Note: IT - fixed proton

10. aldo-keto reductase family 1, member C4 (chlordecone reductase; 3-alpha hydroxysteroid dehydrogenase, type I; dihydrodiol dehydrogenase 4) (AKR1C41), EC 1.1.1.50
   H+ + NADH(2-) + 7alpha-hydroxy-5beta-cholestan-3-one => NAD(1-) + 5beta-cholestane-3alpha,7alpha-diol  (cytoplasm)
   Genes: AKR1C4

11. 3alpha,7alpha-Dihydroxy-5beta-cholestane:NADP+ oxidoreductase (B-specific); 3alpha,7alpha-Dihydroxy-5beta-cholestane:NADP+ oxidoreductase Bile acid biosynthesis EC:1.1.1.50 (r0747)
   NADP(3-) + 5beta-cholestane-3alpha,7alpha-diol <=> H+ + NADPH(4-) + 7alpha-hydroxy-5beta-cholestan-3-one  (cytoplasm)
   Genes: AKR1C4
   Evidence: PMID 1554355, 1591235, 3459552

12. 3alpha,7alpha,12alpha-Trihydroxy-5beta-cholestane:NADP+ oxidoreductase (B-specific); 3alpha,7alpha,12alpha-Trihydroxy-5beta-cholestane:NADP+ oxidoreductase Bile acid biosynthesis EC:1.1.1.50 (r0750)
   NADP(3-) + 5beta-cholestane-3alpha,7alpha,12alpha-triol <=> H+ + NADPH(4-) + 7alpha,12alpha-dihydroxy-5beta-cholestan-3-one  (cytoplasm)
   Genes: AKR1C4
   Evidence: PMID 1591235, 3459552

13. aldo-keto reductase family 1, member C4 (chlordecone reductase; 3-alpha hydroxysteroid dehydrogenase, type I; dihydrodiol dehydrogenase 4) (AKR1C42), EC 1.1.1.50
   H+ + NADH(2-) + 7alpha,12alpha-dihydroxy-5beta-cholestan-3-one => NAD(1-) + 5beta-cholestane-3alpha,7alpha,12alpha-triol  (cytoplasm)
   Genes: AKR1C4